# Biosynthesis of secondary metabolites - Camelina sativa (false flax) (part 5 of 6)
KEGG pathway csat01110
Organism: Camelina sativa (false flax) (Eukaryotes > Plants > Eudicots > Mustard family)
Projected from a reference pathway through KEGG orthologs, so not all of it need apply to this organism.

[Further reactions]
- ADP <=> ATP. ATP + H2O <=> ADP + Orthophosphate (R00086, EC 3.6.1.15, 3.6.1.5). Catalysed by apyrase: 104710209, 104712018, 104740087, 104743299, 104755718, 104755720, 104755763, 104779628, 104780263, 104790066; nucleoside-triphosphatase: 104727441, 104746479, 104762977; apyrase: 104706133, 104735885, 104744513, 104764043, 104770154, 104793537.
- Links 1-Acyl-sn-glycerol 3-phosphate and 1-Acylglycerol. 1-Acyl-sn-glycerol 3-phosphate + H2O <=> 1-Acylglycerol + Orthophosphate (R11527, EC 3.1.3.106). Catalysed by 2-lysophosphatidate phosphatase: 104744444, 104763975, 104787501.
- Links 1-Acylglycerol and Glycerol. 1-Acylglycerol + H2O <=> Glycerol + Fatty acid (R01351, EC 3.1.1.23). Catalysed by acylglycerol lipase: 104702046, 104712146, 104712961, 104739743, 104740529, 104751197, 104755341, 104756171, 104769735, 104772281, 104782391, 104782392, 104785500, 104785501, 104792762, 104792763.
- Links D-Glyceraldehyde and D-Glycerate. D-Glyceraldehyde + NAD+ + H2O <=> D-Glycerate + NADH + H+ (R01752, EC 1.2.1.3). Catalysed by aldehyde dehydrogenase (NAD+): 104711276, 104716502, 104716719, 104721144, 104721379, 104721380, 104729556, 104729807, 104741078, 104742162, 104756741, 104756743, 104757945, 104776500, 104777561, 104780612, 104791009; aldehyde dehydrogenase family 7 member A1: 104742930, 104758760, 104778346.
- Links Triacylglycerol and 1,2-Diacyl-sn-glycerol. Triacylglycerol + H2O <=> 1,2-Diacyl-sn-glycerol + Fatty acid (R02250, EC 3.1.1.3). Catalysed by TAG lipase / steryl ester hydrolase / phospholipase A2 / LPA acyltransferase: 104708721, 104712383, 104734421, 104768592, 104781618, 104792005.
- 1,2-Diacyl-sn-glycerol <=> Phosphatidate. Phosphatidate + H2O <=> 1,2-Diacyl-sn-glycerol + Orthophosphate (R02239, EC 3.1.3.4). Catalysed by phosphatidate phosphatase LPIN: 104725190, 104745127, 104753489, 104760673, 104764654, 104771426; diacylglycerol diphosphate phosphatase / phosphatidate phosphatase: 104740194, 104744341, 104746188, 104763878, 104765680, 104773847.
- Phosphatidylserine <=> Phosphatidylethanolamine. Phosphatidylserine <=> Phosphatidylethanolamine + CO2 (R02055, EC 4.1.1.65). Catalysed by phosphatidylserine decarboxylase: 104722362.
- Phosphatidylethanolamine <=> Phosphatidate. Phosphatidylethanolamine + H2O <=> Ethanolamine + Phosphatidate (R02051, EC 3.1.4.4). Catalysed by phospholipase D1/2: 104705124, 104705287, 104707478, PLDALPHA3 (104709385), 104711735, 104714457, 104716544, 104718115, 104721196, 104729614, 104736558, 104737186, 104738572, 104742761, 104742960, 104744704, 104745890, 104746012, 104758578, PLDEPSILON (104758789), 104764227, 104765407, 104765522, 104771016, 104773927, 104774152, 104778179, 104778382, 104780586, 104782701, 104785174, 104793120.
- Phosphatidate <=> CDP-diacylglycerol. CTP + Phosphatidate <=> Diphosphate + CDP-diacylglycerol (R01799, EC 2.7.7.41). Catalysed by phosphatidate cytidylyltransferase: 104749268.
- Phosphatidylcholine <=> Phosphatidate. Phosphatidylcholine + H2O <=> Phosphatidate + Choline (R01310, EC 3.1.4.4). Catalysed by phospholipase D1/2: 104705124, 104705287, 104707478, PLDALPHA3, 104711735, 104714457, 104716544, 104718115, 104721196, 104729614, 104736558, 104737186, 104738572, 104742761, 104742960, 104744704, 104745890, 104746012, 104758578, PLDEPSILON, 104764227, 104765407, 104765522, 104771016, 104773927, 104774152, 104778179, 104778382, 104780586, 104782701, 104785174, 104793120.
- Phosphatidate <=> 1-Acyl-sn-glycerol 3-phosphate. Phosphatidate + CoA <=> 1-Acyl-sn-glycerol 3-phosphate + Acyl-CoA (R02241, EC 2.3.1.51). Catalysed by 1-acyl-sn-glycerol-3-phosphate acyltransferase: 104717134, 104721787, 104730253; lysocardiolipin and lysophospholipid acyltransferase: 104746269, 104751371, 104783830; lysophospholipid acyltransferase: LPLAT2 (104752970), 104771589; lysophosphatidic acid acyltransferase / lysophosphatidylinositol acyltransferase: 104742641, 104758422; TAG lipase / steryl ester hydrolase / phospholipase A2 / LPA acyltransferase: 104708721, 104712383, 104734421, 104768592, 104781618, 104792005.
- Phosphatidylcholine <=> 1,2-Diacyl-sn-glycerol. Phosphatidylcholine + H2O <=> 1,2-Diacyl-sn-glycerol + Choline phosphate (R01312, EC 3.1.4.3). Catalysed by phospholipase C: 104703502, 104711356, 104739289, 104744445, 104752587, 104754889, 104761389, 104763976, 104763977, 104765258, 104780675, 104787579, 104791079.
- 1,2-Diacyl-sn-glycerol <=> Phosphatidate. ATP + 1,2-Diacyl-sn-glycerol <=> ADP + Phosphatidate (R02240, EC 2.7.1.107). Catalysed by diacylglycerol kinase (ATP): 104717164, 104726331, 104730282, 104734743, 104747721, 104761856, 104762518, 104766736.
- Links 1,2-Diacyl-sn-glycerol and Triacylglycerol. Phospholipid + 1,2-Diacyl-sn-glycerol <=> Lysophospholipid + Triacylglycerol (R05333, EC 2.3.1.158). Catalysed by phospholipid:diacylglycerol acyltransferase: 104705618, 104735371, 104769582, 104780334, 104790735.
- Links Triacylglycerol and 1,2-Diacyl-sn-glycerol. Triacylglycerol + CoA <=> 1,2-Diacyl-sn-glycerol + Acyl-CoA (R02251, EC 2.3.1.20). Catalysed by diacylglycerol O-acyltransferase 2, plant: 104711698, 104780989; diacylglycerol O-acyltransferase 3, plant: 104742342, 104758128, 104777745; diacylglycerol/phytol O-acyltransferase: 104700983, 104710493, 104710495, 104710498, 104710499, 104719783, 104719785, 104724485, 104724486, 104732682, 104732687, 104750280, 104773487, 104779900, 104779903, 104779906, 104787333, 104790321, 104790323, 104790325.
- Links 1,2-Diacyl-sn-glycerol and Sulfoquinovosyldiacylglycerol. UDP-6-sulfoquinovose + 1,2-Diacyl-sn-glycerol <=> Sulfoquinovosyldiacylglycerol + UDP (R06867). Catalysed by sulfoquinovosyltransferase: 104709996, 104734184, 104768346, 109126022.
- Phosphatidylcholine <=> (9Z,12Z,15Z)-Octadecatrienoic acid. Phosphatidylcholine + H2O <=> 1-Acyl-sn-glycero-3-phosphocholine + (9Z,12Z,15Z)-Octadecatrienoic acid (R07859, EC 3.1.1.4). Catalysed by secretory phospholipase A2: 104699368, 104766587, 109124780; TAG lipase / steryl ester hydrolase / phospholipase A2 / LPA acyltransferase: 104708721, 104712383, 104734421, 104768592, 104781618, 104792005.
- Phosphatidylcholine <=> (9Z,12Z,15Z)-Octadecatrienoic acid. Phosphatidylcholine + H2O <=> 2-Acyl-sn-glycero-3-phosphocholine + (9Z,12Z,15Z)-Octadecatrienoic acid (R07860, EC 3.1.1.32). Catalysed by phospholipase A1: 104784853, 104793434; phospholipase A1: 104718332, 104723054, 104731572, 104744424, 104763956, 104785629, 104785723.
- Phosphatidylethanolamine <=> 1,2-Diacyl-sn-glycerol. Phosphatidylethanolamine + H2O <=> 1,2-Diacyl-sn-glycerol + Ethanolamine phosphate (R02052, EC 3.1.4.3). Catalysed by phospholipase C: 104703502, 104711356, 104739289, 104744445, 104752587, 104754889, 104761389, 104763976, 104763977, 104765258, 104780675, 104787579, 104791079.
- Phosphatidyl-N-methylethanolamine <=> Phosphatidyl-N-dimethylethanolamine. S-Adenosyl-L-methionine + Phosphatidyl-N-methylethanolamine <=> S-Adenosyl-L-homocysteine + Phosphatidyl-N-dimethylethanolamine (R03424, EC 2.1.1.71). Catalysed by phosphatidyl-N-methylethanolamine N-methyltransferase: 104703346, 104714285, 104752428.
- Phosphatidyl-N-dimethylethanolamine <=> Phosphatidylcholine. S-Adenosyl-L-methionine + Phosphatidyl-N-dimethylethanolamine <=> S-Adenosyl-L-homocysteine + Phosphatidylcholine (R01320, EC 2.1.1.71). Catalysed by phosphatidyl-N-methylethanolamine N-methyltransferase: 104703346, 104714285, 104752428.
- ADP <=> ATP. ATP + NDP <=> ADP + Nucleoside triphosphate (R00331, EC 2.7.4.6). Catalysed by nucleoside-diphosphate kinase: 104707235, 104707386, 104715688, 104717898, 104719470, 104719564, 104722613, 104726939, 104731077, 104736944, 104737090, 104741019, 104793882, 109124726.
- L-Ornithine <=> L-Glutamate 5-semialdehyde. L-Ornithine + 2-Oxoglutarate <=> L-Glutamate 5-semialdehyde + L-Glutamate (R00667, EC 2.6.1.13). Catalysed by ornithine--oxo-acid transaminase: 104724769, 104760282, 104771879.
- L-Glutamate 5-semialdehyde <=> L-Glutamyl 5-phosphate. L-Glutamate 5-semialdehyde + Orthophosphate + NADP+ <=> L-Glutamyl 5-phosphate + NADPH + H+ (R03313, EC 1.2.1.41). Catalysed by delta-1-pyrroline-5-carboxylate synthetase: 104712202, 104781445, 104782439, 104785446, 104791850, 104792812.
- N-Acetyl-L-glutamate 5-semialdehyde <=> N-Acetyl-L-glutamate 5-phosphate. N-Acetyl-L-glutamate 5-semialdehyde + Orthophosphate + NADP+ <=> N-Acetyl-L-glutamate 5-phosphate + NADPH + H+ (R03443, EC 1.2.1.38). Catalysed by N-acetyl-gamma-glutamyl-phosphate reductase: 104702387, 104747901, 104766847.
- N-Methylputrescine <=> 1-Methylpyrrolinium. N-Methylputrescine + Oxygen + H+ <=> 1-Methylpyrrolinium + Hydrogen peroxide + Ammonia (R04027, EC 1.4.3.21). Catalysed by primary-amine oxidase: 104703890, 104707522, 104714622, 104718225, 104718876, 104723680, 104732138, 104737235, 104741771, 104741773, 104752935, 104757532, 104757533, 104782758, 104785119, 104793173.
- S-Adenosylmethioninamine + Putrescine <=> Spermidine. S-Adenosylmethioninamine + Putrescine <=> 5'-Methylthioadenosine + Spermidine (R01920, EC 2.5.1.16). Catalysed by spermidine synthase: 104701671, 104712576, 104725830, 104728252, 104741081, 104750874, 104756744, 104761323, 104776504.
- sn-Glycerol 3-phosphate <=> Glycerone phosphate. sn-Glycerol 3-phosphate + NAD+ <=> Glycerone phosphate + NADH + H+ (R00842, EC 1.1.1.8). Catalysed by glycerol-3-phosphate dehydrogenase (NAD+): 104699352, 104724423, 104782557, 104785225, 104785330.
- sn-Glycerol 3-phosphate <=> 1-Acyl-sn-glycerol 3-phosphate. sn-Glycerol 3-phosphate + Acyl-CoA <=> 1-Acyl-sn-glycerol 3-phosphate + CoA (R00851, EC 2.3.1.15). Catalysed by glycerol-3-phosphate O-acyltransferase 3/4: 104726649; glycerol-3-phosphate acyltransferase: 104705302, 104707911, 104708504, 104711910, 104713526, 104734612, 104737590, 104737735, 104738637, 104738720, 104745336, 104745343, 104754209, 104754311, 104754807, 104758817, 104759725, 104764417, 104764883, 104764893, 104768801, 104772078, 104772833, 104782244, 104785665, 104792606.
- sn-Glycerol 3-phosphate <=> 2-Acyl-sn-glycerol 3-phosphate. sn-Glycerol 3-phosphate + Acyl-CoA <=> 2-Acyl-sn-glycerol 3-phosphate + CoA (R06872, EC 2.3.1.198). Catalysed by glycerol-3-phosphate acyltransferase: 104705302, 104707911, 104708504, 104711910, 104713526, 104734612, 104737590, 104737735, 104738637, 104738720, 104745336, 104745343, 104754209, 104754311, 104754807, 104758817, 104759725, 104764417, 104764883, 104764893, 104768801, 104772078, 104772833, 104782244, 104785665, 104792606.
- D-Ribulose 5-phosphate <=> D-Xylulose 5-phosphate (R01529, EC 5.1.3.1). Catalysed by ribulose-phosphate 3-epimerase: 104726726, 104762252, 109124667.
- 4-Hydroxy-3-polyprenylbenzoate <=> 3,4-Dihydroxy-5-polyprenylbenzoate. 4-Hydroxy-3-polyprenylbenzoate + 2 Reduced [2Fe-2S] ferredoxin + Oxygen + 2 H+ <=> 3,4-Dihydroxy-5-polyprenylbenzoate + 2 Oxidized [2Fe-2S] ferredoxin + H2O (R08770, EC 1.14.15.45). Catalysed by 4-hydroxy-3-polyprenylbenzoate 5-hydroxylase / 2-methoxy-6-polyprenylphenol 4-hydroxylase: 104746921, 104766319, 104789056.
- 3,4-Dihydroxy-5-polyprenylbenzoate <=> 3-Methoxy-4-hydroxy-5-polyprenylbenzoate. 3,4-Dihydroxy-5-polyprenylbenzoate + S-Adenosyl-L-methionine <=> 3-Methoxy-4-hydroxy-5-polyprenylbenzoate + S-Adenosyl-L-homocysteine (R08771, EC 2.1.1.114). Catalysed by polyprenyldihydroxybenzoate methyltransferase / 3-demethylubiquinol 3-O-methyltransferase: 104700381, 104749784.
- 2-Polyprenyl-6-methoxyphenol <=> 2-Polyprenyl-6-methoxy-1,4-benzoquinone. 2-Polyprenyl-6-methoxyphenol + Oxygen <=> 2-Polyprenyl-6-methoxy-1,4-benzoquinone + H2O (R08773, EC 1.14.13.-). Catalysed by 4-hydroxy-3-polyprenylbenzoate 5-hydroxylase / 2-methoxy-6-polyprenylphenol 4-hydroxylase: 104746921, 104766319, 104789056.
- 2-Polyprenyl-6-methoxy-1,4-benzoquinone <=> 2-Polyprenyl-3-methyl-6-methoxy-1,4-benzoquinone. 2-Polyprenyl-6-methoxy-1,4-benzoquinone + S-Adenosyl-L-methionine <=> 2-Polyprenyl-3-methyl-6-methoxy-1,4-benzoquinone + S-Adenosyl-L-homocysteine (R08774). Catalysed by 2-methoxy-6-polyprenyl-1,4-benzoquinol methylase: 104726283, 104734125, 104761808.
- 2-Polyprenyl-3-methyl-5-hydroxy-6-methoxy-1,4-benzoquinone <=> Ubiquinone. 2-Polyprenyl-3-methyl-5-hydroxy-6-methoxy-1,4-benzoquinone + S-Adenosyl-L-methionine <=> Ubiquinone + S-Adenosyl-L-homocysteine (R08781, EC 2.1.1.64). Catalysed by polyprenyldihydroxybenzoate methyltransferase / 3-demethylubiquinol 3-O-methyltransferase: 104700381, 104749784.
- Indole-3-acetaldehyde oxime <=> S-(Indolylmethylthiohydroximoyl)-L-cysteine. Indole-3-acetaldehyde oxime + L-Cysteine + NADPH + Oxygen + H+ <=> S-(Indolylmethylthiohydroximoyl)-L-cysteine + NADP+ + 2 H2O (R08168, EC 1.14.14.45). Catalysed by aromatic aldoxime N-monooxygenase: 104721689, 104727643, 104730102.
- S-(Indolylmethylthiohydroximoyl)-L-cysteine <=> Indolylmethylthiohydroximate. S-(Indolylmethylthiohydroximoyl)-L-cysteine + H2O <=> Indolylmethylthiohydroximate + Pyruvate + Ammonia (R08170, EC 4.4.1.-). Catalysed by S-alkyl-thiohydroximate lyase SUR1: SUR1, 104766764.
- D-Fructose 6-phosphate <=> D-Fructose 1,6-bisphosphate. ATP + D-Fructose 6-phosphate <=> ADP + D-Fructose 1,6-bisphosphate (R00756, EC 2.7.1.11). Catalysed by 6-phosphofructokinase 1: 104702785, 104711369, 104713691, 104716884, 104717276, 104717619, 104721537, 104721944, 104722328, 104726213, 104726749, 104729982, 104730416, 104733285, 104733447, 104738976, 104751887, 104761724, 104761725, 104762274, 104780688, 104791089.
- D-Fructose 1,6-bisphosphate <=> Glycerone phosphate + D-Glyceraldehyde 3-phosphate (R01068, EC 4.1.2.13). Catalysed by fructose-bisphosphate aldolase, class I: 104702675, 104709958, 104710018, 104711852, 104713576, 104716174, 104717589, 104717591, 104720806, 104722297, 104722298, 104729198, 104730750, 104730751, 104737820, 104751788, 104768554, 104779412, 104781146, 104782066, 104785880, 104791552, 104792423.
- D-Glyceraldehyde 3-phosphate <=> Glycerone phosphate (R01015, EC 5.3.1.1). Catalysed by triosephosphate isomerase (TIM): 104702660, 104712176, 104713560, 104751772, 104781426, 109124493.
- D-Glyceraldehyde 3-phosphate <=> 3-Phospho-D-glyceroyl phosphate. D-Glyceraldehyde 3-phosphate + Orthophosphate + NAD+ <=> 3-Phospho-D-glyceroyl phosphate + NADH + H+ (R01061, EC 1.2.1.12). Catalysed by glyceraldehyde 3-phosphate dehydrogenase (phosphorylating): 104703310, 104714247, 104739996, 104740315, 104744517, 104752389, 104755625, 104755947, 104764045, 104771812, GAPC2 (104772375), 104793704, 109124820.
- D-Glyceraldehyde 3-phosphate + D-Fructose 6-phosphate <=> D-Erythrose 4-phosphate + D-Xylulose 5-phosphate. D-Fructose 6-phosphate + D-Glyceraldehyde 3-phosphate <=> D-Erythrose 4-phosphate + D-Xylulose 5-phosphate (R01067, EC 2.2.1.1). Catalysed by transketolase: 104699822, 104711573, 104737765.
- D-Glyceraldehyde 3-phosphate + Sedoheptulose 7-phosphate <=> D-Xylulose 5-phosphate + D-Ribose 5-phosphate. Sedoheptulose 7-phosphate + D-Glyceraldehyde 3-phosphate <=> D-Ribose 5-phosphate + D-Xylulose 5-phosphate (R01641, EC 2.2.1.1). Catalysed by transketolase: 104699822, 104711573, 104737765.
- D-Ribose 5-phosphate <=> 5-Phospho-alpha-D-ribose 1-diphosphate. ATP + D-Ribose 5-phosphate <=> AMP + 5-Phospho-alpha-D-ribose 1-diphosphate (R01049, EC 2.7.6.1). Catalysed by ribose-phosphate pyrophosphokinase: 104741838, 104757608, 104777271, 104779034, 104781943, 104783004, 104784883, 104786015, 104792295, 104793400.
- D-Ribose 5-phosphate <=> D-Ribulose 5-phosphate (R01056, EC 5.3.1.6). Catalysed by ribose 5-phosphate isomerase A: 104771619, 104771620, 104779428, 104779436, 104779438.
- D-Glyceraldehyde 3-phosphate + Sedoheptulose 7-phosphate <=> D-Erythrose 4-phosphate + D-Fructose 6-phosphate. Sedoheptulose 7-phosphate + D-Glyceraldehyde 3-phosphate <=> D-Erythrose 4-phosphate + D-Fructose 6-phosphate (R08575, EC 2.2.1.2). Catalysed by transaldolase: 104735344, 104755488.
- D-Fructose 6-phosphate <=> D-Fructose 1,6-bisphosphate. D-Fructose 1,6-bisphosphate + H2O <=> D-Fructose 6-phosphate + Orthophosphate (R00762, EC 3.1.3.11). Catalysed by fructose-1,6-bisphosphatase I: 104711983, 104727069, 104742140, 104742417, 104757410, 104757922, 104762595, 104777536, 104781268, 104791677.
- D-Fructose 6-phosphate <=> D-Fructose 1,6-bisphosphate. Diphosphate + D-Fructose 6-phosphate <=> Orthophosphate + D-Fructose 1,6-bisphosphate (R00764, EC 2.7.1.90). Catalysed by diphosphate-dependent phosphofructokinase: 104702422, 104707571, 104713320, 104717213, 104739851, 104740791, 104751550, 104755462, 104756451, 104770851, 104773281, 104776218.
- 2-Oxoadipate <=> Glutaryl-CoA. 2-Oxoadipate + CoA + NAD+ <=> Glutaryl-CoA + CO2 + NADH + H+ (R01933, EC 1.2.1.-). Catalysed by dihydrolipoyl dehydrogenase: 104718761, 104732009, 104742309, 104746038, 104746068, MTLPD1, 104765540, 104765571, 104777716, 104781785, 104782055; 2-oxoglutarate dehydrogenase E2 component (dihydrolipoamide succinyltransferase): 104717542, 104722241, 104726040, 104730699, 104731352, 104761529.
- L-2-Aminoadipate 6-semialdehyde <=> N6-(L-1,3-Dicarboxypropyl)-L-lysine. N6-(L-1,3-Dicarboxypropyl)-L-lysine + NAD+ + H2O <=> L-Glutamate + L-2-Aminoadipate 6-semialdehyde + NADH + H+ (R02313, EC 1.5.1.9). Catalysed by alpha-aminoadipic semialdehyde synthase: 104716844, 104721500, 104729943, 104733158.
- N6-(L-1,3-Dicarboxypropyl)-L-lysine <=> L-Lysine. N6-(L-1,3-Dicarboxypropyl)-L-lysine + NADP+ + H2O <=> L-Lysine + 2-Oxoglutarate + NADPH + H+ (R00716, EC 1.5.1.8). Catalysed by alpha-aminoadipic semialdehyde synthase: 104716844, 104721500, 104729943, 104733158.
- L-2-Aminoadipate <=> L-2-Aminoadipate 6-semialdehyde. L-2-Aminoadipate 6-semialdehyde + NAD+ + H2O <=> L-2-Aminoadipate + NADH + H+ (R03102, EC 1.2.1.31). Catalysed by aldehyde dehydrogenase family 7 member A1: 104742930, 104758760, 104778346.
- L-2-Aminoadipate <=> L-2-Aminoadipate 6-semialdehyde. L-2-Aminoadipate 6-semialdehyde + NADP+ + H2O <=> L-2-Aminoadipate + NADPH + H+ (R03103, EC 1.2.1.31). Catalysed by aldehyde dehydrogenase family 7 member A1: 104742930, 104758760, 104778346.
- Indole <=> L-Tryptophan. L-Serine + Indole <=> L-Tryptophan + H2O (R00674, EC 4.2.1.20). Catalysed by tryptophan synthase alpha chain: 104707832, 104712067, 104714301, 104737503, 104784066, 104791734; tryptophan synthase beta chain: 104717526, 104722221, 104726004, 104730680, 104731089, 104739802, 104755411, 104761498, 104778679; tryptophan synthase beta chain: 104719520, 104724212, 104732991.
- S-Adenosyl-L-methionine <=> S-Adenosylmethioninamine. S-Adenosyl-L-methionine + H+ <=> S-Adenosylmethioninamine + CO2 (R00178, EC 4.1.1.50). Catalysed by S-adenosylmethionine decarboxylase: 104705882, 104706206, 104735620, 104735948, 104744323, 104763809, 104769843, 104770233, 104774421.
- Gibberellin A9 <=> Gibberellin A51. Gibberellin A9 + 2-Oxoglutarate + Oxygen <=> Gibberellin A51 + Succinate + CO2 (R06337, EC 1.14.11.13). Catalysed by gibberellin 2beta-dioxygenase: 104705216, 104713527, 104715354, 104718211, 104726441, 104727877, 104731425, 104735864, 104738722, 104741593, 104743113, 104743933, 104744037, 104746059, 104751742, 104751743, 104751744, 104754212, 104758090, 104758394, 104759752, 104761965, 104767569, 104777710, 104779288, 104784176, 104788997, 104792207.
- Gibberellin A51 <=> Gibberellin A51-catabolite (R06343, EC 1.14.11.13). Catalysed by gibberellin 2beta-dioxygenase: 104705216, 104713527, 104715354, 104718211, 104726441, 104727877, 104731425, 104735864, 104738722, 104741593, 104743113, 104743933, 104744037, 104746059, 104751742, 104751743, 104751744, 104754212, 104758090, 104758394, 104759752, 104761965, 104767569, 104777710, 104779288, 104784176, 104788997, 104792207.
- L-Arginine <=> Urea + L-Ornithine. L-Arginine + H2O <=> L-Ornithine + Urea (R00551, EC 3.5.3.1). Catalysed by arginase: 104707197, 104707199, 104719950, 104719999, 104736910.
- L-Arginine <=> Agmatine. L-Arginine <=> Agmatine + CO2 (R00566, EC 4.1.1.19). Catalysed by arginine decarboxylase: 104716662, 104721319, 104729743, 104747443, 104766947, 104792227.
- Agmatine <=> N-Carbamoylputrescine. Agmatine + H2O <=> N-Carbamoylputrescine + Ammonia (R01416, EC 3.5.3.12). Catalysed by agmatine deiminase: 104708278, 104734835, 104769022.
- Isocitrate <=> 2-Oxoglutarate. Isocitrate + NAD+ <=> 2-Oxoglutarate + CO2 + NADH + H+ (R00709, EC 1.1.1.41). Catalysed by isocitrate dehydrogenase (NAD+): 104708810, 104716565, 104716605, 104721213, 104721255, 104729638, 104729679, 104734346, 104741849, 104745156, 104747517, 104756212, 104757617, 104764677, 104767016, 104768497, 104791406, 109127216.
- Isocitrate <=> Oxalosuccinate. Isocitrate + NADP+ <=> Oxalosuccinate + NADPH + H+ (R01899, EC 1.1.1.42). Catalysed by isocitrate dehydrogenase: 104701185, 104705732, 104735477, 104750377, 104758913, 104769695, 104779393, 104787608, 109124638.
- Oxalosuccinate <=> 2-Oxoglutarate. Oxalosuccinate <=> 2-Oxoglutarate + CO2 (R00268, EC 1.1.1.42). Catalysed by isocitrate dehydrogenase: 104701185, 104705732, 104735477, 104750377, 104758913, 104769695, 104779393, 104787608, 109124638.
- (S)-Malate <=> Fumarate. (S)-Malate <=> Fumarate + H2O (R01082, EC 4.2.1.2). Catalysed by fumarate hydratase, class II: 104725600, 104725620, 104725630, 104761084, 104761085, 104783341, 104784545, 104793741.
- D-Glucose 1-phosphate <=> ADP-glucose. ADP-glucose + H2O <=> AMP + D-Glucose 1-phosphate (R00951, EC 3.6.1.21). Catalysed by ADP-sugar diphosphatase: 104707490, 104718007, 104737206.
- D-Glucose 1-phosphate <=> alpha-D-Glucose 6-phosphate (R00959, EC 5.4.2.2). Catalysed by phosphoglucomutase: 104701718, 104712628, 104725688, 104726709, 104741036, 104753757, 104756684, 104761184, 104776445.
- alpha-D-Glucose 6-phosphate <=> beta-D-Glucose 6-phosphate (R02739, EC 5.1.3.15, 5.3.1.9). Catalysed by glucose-6-phosphate 1-epimerase: 104717664, 104717921, 104726285, 104749212, 104763731, 104773387; glucose-6-phosphate isomerase: 104717813, 104722523, 104725208, 104730990, 104760690, 104771403.
- beta-D-Glucose 6-phosphate <=> D-Glucono-1,5-lactone 6-phosphate. beta-D-Glucose 6-phosphate + NADP+ <=> D-Glucono-1,5-lactone 6-phosphate + NADPH + H+ (R02736, EC 1.1.1.363, 1.1.1.49). Catalysed by glucose-6-phosphate 1-dehydrogenase: 104705558, 104710551, 104719285, 104719740, 104724017, 104724441, 104728196, 104732556, 104732741, 104735304, 104739535, 104743555, 104755136, 104757045, 104767707, 104769526, 104776770, 104779957, 104790379.
- D-Glucono-1,5-lactone 6-phosphate <=> 6-Phospho-D-gluconate. D-Glucono-1,5-lactone 6-phosphate + H2O <=> 6-Phospho-D-gluconate (R02035, EC 3.1.1.31). Catalysed by 6-phosphogluconolactonase: 104736464.
- 6-Phospho-D-gluconate <=> D-Ribulose 5-phosphate. 6-Phospho-D-gluconate + NADP+ <=> D-Ribulose 5-phosphate + CO2 + NADPH + H+ (R01528, EC 1.1.1.44). Catalysed by 6-phosphogluconate dehydrogenase: 104704051, 104714780, 104719828, 104724532, 104730319, 104744311, 104753089, 104756002, 104756927, 104763795.
- 6-Phospho-D-gluconate <=> D-Ribulose 5-phosphate. 6-Phospho-D-gluconate + NAD+ <=> D-Ribulose 5-phosphate + CO2 + NADH + H+ (R10221, EC 1.1.1.343). Catalysed by 6-phosphogluconate dehydrogenase: 104704051, 104714780, 104719828, 104724532, 104730319, 104744311, 104753089, 104756002, 104756927, 104763795.
- beta-D-Glucose 6-phosphate <=> D-Glucono-1,5-lactone 6-phosphate. beta-D-Glucose 6-phosphate + NAD+ <=> D-Glucono-1,5-lactone 6-phosphate + NADH + H+ (R10907, EC 1.1.1.363). Catalysed by glucose-6-phosphate 1-dehydrogenase: 104705558, 104710551, 104719285, 104719740, 104724017, 104724441, 104728196, 104732556, 104732741, 104735304, 104739535, 104743555, 104755136, 104757045, 104767707, 104769526, 104776770, 104779957, 104790379.
- alpha-D-Glucose 6-phosphate <=> beta-D-Fructose 6-phosphate (R02740, EC 5.3.1.9). Catalysed by glucose-6-phosphate isomerase: 104717813, 104722523, 104725208, 104730990, 104760690, 104771403.
- alpha-D-Glucose 6-phosphate <=> D-Fructose 6-phosphate (R13199, EC 5.3.1.9). Catalysed by glucose-6-phosphate isomerase: 104717813, 104722523, 104725208, 104730990, 104760690, 104771403.
- D-Glucose 1-phosphate <=> D-Glucose 6-phosphate (R08639, EC 5.4.2.2). Catalysed by phosphoglucomutase: 104701718, 104712628, 104725688, 104726709, 104741036, 104753757, 104756684, 104761184, 104776445.
- D-Glucose 6-phosphate <=> D-Glucose. ATP + D-Glucose <=> ADP + D-Glucose 6-phosphate (R00299, EC 2.7.1.1). Catalysed by hexokinase: 104702455, 104716335, 104717285, 104720976, 104721958, 104726569, 104730424, 104742580, 104746409, 104747912, 104758074, 104758355, 104765881, 104766855, 104777701, 104779275, 104784979, 104787315.
- D-Gluconic acid <=> 6-Phospho-D-gluconate. ATP + D-Gluconic acid <=> ADP + 6-Phospho-D-gluconate (R01737, EC 2.7.1.12). Catalysed by gluconokinase: 104766982.
- D-Glucose 6-phosphate <=> D-Fructose 6-phosphate (R00771, EC 5.3.1.9). Catalysed by glucose-6-phosphate isomerase: 104717813, 104722523, 104725208, 104730990, 104760690, 104771403.
- D-Glucose 6-phosphate <=> 1D-myo-Inositol 3-phosphate (R07324, EC 5.5.1.4). Catalysed by myo-inositol-1-phosphate synthase: 104708087, 104729304, 104735025.
- 1D-myo-Inositol 3-phosphate <=> myo-Inositol. 1D-myo-Inositol 3-phosphate + H2O <=> myo-Inositol + Orthophosphate (R01187, EC 3.1.3.25). Catalysed by inositol-phosphate phosphatase / L-galactose 1-phosphate phosphatase: 104744369, 104756767, 104763907, 104779537; inositol-phosphate phosphatase / L-galactose 1-phosphate phosphatase / histidinol-phosphatase: 104716190, 104720823, 104729217.
- Starch <=> D-Glucose 1-phosphate. Starch + Orthophosphate <=> Amylose + D-Glucose 1-phosphate (R02111, EC 2.4.1.1). Catalysed by glycogen phosphorylase: 104711165, 104780175; 4-alpha-glucanotransferase: 104727124, 104743229, 104762653, 104785312, 104792950.
- Starch <=> Maltose + Dextrin. Starch <=> Dextrin + Maltose (R02112, EC 3.2.1.1, 3.2.1.2). Catalysed by alpha-amylase: 104722477, 104750835; beta-amylase: 104700230, 104711996, 104718638, 104718910, 104723389, 104723634, 104724891, 104731868, 104732129, 104737728, 104746962, 104749640, 104760387, 104766351, 104771744, 104783162, 104784731, 104786364, 104789351, 104793558.
- Maltodextrin <=> Maltose. Maltodextrin + H2O <=> Maltose (R11262, EC 3.2.1.1, 3.2.1.2). Catalysed by alpha-amylase: 104722477, 104750835; beta-amylase: 104700230, 104711996, 104718638, 104718910, 104723389, 104723634, 104724891, 104731868, 104732129, 104737728, 104746962, 104749640, 104760387, 104766351, 104771744, 104783162, 104784731, 104786364, 104789351, 104793558.
- Naringenin <=> Eriodictyol. Naringenin + [Reduced NADPH---hemoprotein reductase] + Oxygen <=> Eriodictyol + [Oxidized NADPH---hemoprotein reductase] + H2O (R02442, EC 1.14.14.82). Catalysed by flavonoid 3'-monooxygenase: 104708304, 104734816, 104769003.
- Taxifolin <=> Quercetin. Taxifolin + 2-Oxoglutarate + Oxygen <=> Quercetin + Succinate + CO2 + H2O (R02160, EC 1.14.20.6). Catalysed by flavonol synthase: 104708215, 104725029, 104726949, 104726979, 104726980, 104726983, 104726984, 104726985, 104726986, 104727463, 104729053, 104734897, 104741256, 104741513, 104741522, 104741531, 104741542, 104741553, 104741561, 104741572, 104741592, 104741603, 104762497, 104762498, 104762499, 104762501, 104762503, 104769085, 104778112, 104784343, 109124872.
- Quercetin <=> Isoquercitrin. UDP-glucose + Quercetin <=> UDP + Isoquercitrin (R02158, EC 2.4.1.91). Catalysed by flavonol 3-O-glucosyltransferase: 104705997, 104769991.
- Dihydromyricetin <=> Myricetin. Dihydromyricetin + 2-Oxoglutarate + Oxygen <=> Myricetin + Succinate + CO2 + H2O (R06539, EC 1.14.20.6). Catalysed by flavonol synthase: 104708215, 104725029, 104726949, 104726979, 104726980, 104726983, 104726984, 104726985, 104726986, 104727463, 104729053, 104734897, 104741256, 104741513, 104741522, 104741531, 104741542, 104741553, 104741561, 104741572, 104741592, 104741603, 104762497, 104762498, 104762499, 104762501, 104762503, 104769085, 104778112, 104784343, 109124872.
- Apigenin <=> Luteolin. Apigenin + [Reduced NADPH---hemoprotein reductase] + Oxygen <=> Luteolin + [Oxidized NADPH---hemoprotein reductase] + H2O (R06537, EC 1.14.14.82). Catalysed by flavonoid 3'-monooxygenase: 104708304, 104734816, 104769003.
- Succinate <=> Succinyl-CoA. GTP + Succinate + CoA <=> GDP + Orthophosphate + Succinyl-CoA (R00432, EC 6.2.1.4). Catalysed by succinyl-CoA synthetase alpha subunit: 104706625, 104708265, 104734849, 104736338, 104769033, 104770679; succinyl-CoA synthetase beta subunit: 104701729, 104747822, 104766789.
- Succinate <=> Succinyl-CoA. ITP + Succinate + CoA <=> IDP + Orthophosphate + Succinyl-CoA (R00727, EC 6.2.1.4). Catalysed by succinyl-CoA synthetase alpha subunit: 104706625, 104708265, 104734849, 104736338, 104769033, 104770679; succinyl-CoA synthetase beta subunit: 104701729, 104747822, 104766789.
- Succinate <=> Fumarate. Quinone + Succinate <=> Hydroquinone + Fumarate (R02164, EC 1.3.5.1). Catalysed by succinate dehydrogenase (ubiquinone) flavoprotein subunit: 104700495, 104727355, 104745387, 104747684, 104762990, 104763686, 104767201; succinate dehydrogenase (ubiquinone) iron-sulfur subunit: 104710562, 104719734, 104724433, 104732752, 104742847, 104762684, 104790392; succinate dehydrogenase (ubiquinone) cytochrome b560 subunit: 104708159, 104734955, 104769147; succinate dehydrogenase (ubiquinone) subunit 4: 104783227, 104784661, 104784662, SDH4 (104793626).
- O-Phospho-L-homoserine <=> L-Cystathionine. O-Phospho-L-homoserine + L-Cysteine <=> L-Cystathionine + Orthophosphate (R13363, EC 2.5.1.160). Catalysed by plant cystathionine gamma-synthase: 104705809, 104709147, 104713707, 104735553, 104741921, 104744259, 104757690, 104763752, 104772267, 104777342.
- L-Threonine <=> Glycine. L-Threonine <=> Glycine + Acetaldehyde (R00751, EC 4.1.2.48). Catalysed by threonine aldolase: 104701688.
- L-Threonine <=> 2-Oxobutanoate. L-Threonine <=> 2-Oxobutanoate + Ammonia (R00996, EC 4.3.1.19). Catalysed by threonine dehydratase: 104745183, 104758958, 104764702.
- Abscisate <=> 8'-Hydroxyabscisate. Abscisate + [Reduced NADPH---hemoprotein reductase] + Oxygen <=> 8'-Hydroxyabscisate + [Oxidized NADPH---hemoprotein reductase] + H2O (R07202, EC 1.14.14.137). Catalysed by (+)-abscisic acid 8'-hydroxylase: 104700603, 104718390, 104723117, 104724884, 104733490, CYP707A4 (104746312), 104749974, 104760380, 104765790, 104771755, 104784217, 104786786.
- Abscisate <=> Abscisic acid glucose ester. Abscisic acid glucose ester + H2O <=> D-Glucose + Abscisate (R09723, EC 3.2.1.175). Catalysed by beta-D-glucopyranosyl abscisate beta-glucosidase: 104778162.
- dTDP-L-rhamnose <=> dTDP-4-oxo-6-deoxy-D-glucose. dTDP-L-rhamnose + NADP+ <=> dTDP-4-oxo-6-deoxy-D-glucose + NADPH + H+ (R08935, EC 1.1.1.-). Catalysed by 3,5-epimerase/4-reductase: 104703912, 104714644, 104752964.
- Geranyl diphosphate <=> Myrcene. Geranyl diphosphate <=> Myrcene + Diphosphate (R02009, EC 4.2.3.15). Catalysed by myrcene/ocimene synthase: 104702938.
- Geranyl diphosphate <=> (-)-alpha-Terpineol. Geranyl diphosphate + H2O <=> (-)-alpha-Terpineol + Diphosphate (R06421, EC 4.2.3.108). Catalysed by 1,8-cineole synthase: 104710355, 104710356, 104710358, 104779781, 104790201, 104790204.
- (-)-alpha-Terpineol <=> 1,8-Cineole (R06422, EC 4.2.3.108). Catalysed by 1,8-cineole synthase: 104710355, 104710356, 104710358, 104779781, 104790201, 104790204.
- Geranyl diphosphate <=> (+)-Linalool. Geranyl diphosphate + H2O <=> (+)-Linalool + Diphosphate (R07631, EC 4.2.3.25). Catalysed by (3S)-linalool synthase: TPS14 (104705165).
- Geranyl diphosphate <=> all-trans-Nonaprenyl diphosphate. Geranyl diphosphate + 7 Isopentenyl diphosphate <=> all-trans-Nonaprenyl diphosphate + 7 Diphosphate (R09250, EC 2.5.1.84). Catalysed by all-trans-nonaprenyl-diphosphate synthase: 104702634, 104713531, 104740392, 104751747, 104756029, 104775809.
- delta-Carotene <=> epsilon-Carotene (R07840, EC 5.5.1.18). Catalysed by lycopene epsilon-cyclase: 104733913, 104761775, 109124564.
- beta-Carotene <=> 9-cis-beta-Carotene (R10282, EC 5.2.1.14). Catalysed by beta-carotene isomerase: 104738801, 104754413, 104760304.
- 9-cis-beta-Carotene <=> 9-cis-10'-Apo-beta-carotenal. 9-cis-beta-Carotene + Oxygen <=> 9-cis-10'-Apo-beta-carotenal + beta-Ionone (R10557, EC 1.13.11.68). Catalysed by 9-cis-beta-carotene 9',10'-cleaving dioxygenase: 104783051, 104793453.
- 9-cis-10'-Apo-beta-carotenal <=> Carlactone. 9-cis-10'-Apo-beta-carotenal + 2 Oxygen <=> Carlactone + (2E,4E,6E)-7-Hydroxy-4-methylhepta-2,4,6-trienal (R10558, EC 1.13.11.69). Catalysed by carlactone synthase / all-trans-10'-apo-beta-carotenal 13,14-cleaving dioxygenase: 104716888, 104721542, 104729987.
- Links Echinenone and 3'-Hydroxyechinenone. Echinenone + 2 Reduced ferredoxin + H+ + Oxygen <=> 3'-Hydroxyechinenone + 2 Oxidized ferredoxin + H2O (R07561, EC 1.14.15.24). Catalysed by beta-carotene 3-hydroxylase: 104717685, 104722390, 104725769, 104727661, 104730850, 104761269.
- Links 3'-Hydroxyechinenone and Adonixanthin. 3'-Hydroxyechinenone + 2 Reduced ferredoxin + H+ + Oxygen <=> Adonixanthin + 2 Oxidized ferredoxin + H2O (R07569, EC 1.14.15.24). Catalysed by beta-carotene 3-hydroxylase: 104717685, 104722390, 104725769, 104727661, 104730850, 104761269.
- Echinenone <=> 3-Hydroxyechinenone. Echinenone + 2 Reduced ferredoxin + H+ + Oxygen <=> 3-Hydroxyechinenone + 2 Oxidized ferredoxin + H2O (R07562, EC 1.14.15.24). Catalysed by beta-carotene 3-hydroxylase: 104717685, 104722390, 104725769, 104727661, 104730850, 104761269.
- 3-Hydroxyechinenone <=> Adonixanthin. 3-Hydroxyechinenone + 2 Reduced ferredoxin + H+ + Oxygen <=> Adonixanthin + 2 Oxidized ferredoxin + H2O (R07570, EC 1.14.15.24). Catalysed by beta-carotene 3-hydroxylase: 104717685, 104722390, 104725769, 104727661, 104730850, 104761269.
- Dihydrokaempferol <=> Taxifolin. Dihydrokaempferol + [Reduced NADPH---hemoprotein reductase] + Oxygen <=> Taxifolin + [Oxidized NADPH---hemoprotein reductase] + H2O (R03124, EC 1.14.14.82). Catalysed by flavonoid 3'-monooxygenase: 104708304, 104734816, 104769003.
- Dihydrokaempferol <=> Kaempferol. Dihydrokaempferol + 2-Oxoglutarate + Oxygen <=> Kaempferol + Succinate + CO2 + H2O (R03126, EC 1.14.20.6). Catalysed by flavonol synthase: 104708215, 104725029, 104726949, 104726979, 104726980, 104726983, 104726984, 104726985, 104726986, 104727463, 104729053, 104734897, 104741256, 104741513, 104741522, 104741531, 104741542, 104741553, 104741561, 104741572, 104741592, 104741603, 104762497, 104762498, 104762499, 104762501, 104762503, 104769085, 104778112, 104784343, 109124872.
- Kaempferol <=> Quercetin. Kaempferol + [Reduced NADPH---hemoprotein reductase] + Oxygen <=> Quercetin + [Oxidized NADPH---hemoprotein reductase] + H2O (R06538, EC 1.14.14.82). Catalysed by flavonoid 3'-monooxygenase: 104708304, 104734816, 104769003.
- Kaempferol <=> Kaempferol 3-O-glucoside. Kaempferol + UDP-glucose <=> Kaempferol 3-O-glucoside + UDP (R06611, EC 2.4.1.91). Catalysed by flavonol 3-O-glucosyltransferase: 104705997, 104769991.
